One subsystem of AGORA2 Pseudomonas stutzeri CCUG 29243, a genome-scale metabolic model of Pseudomonas stutzeri CCUG 29243, version 2.01: 12 reactions and 11 genes.
Reactions are grouped by the subsystem they have in other AGORA2 strains.

1. 3,4-Dihydroxy-2-butanone-4-phosphate synthase, EC 4.1.99.12
   D-ribulose 5-phosphate(2-) → 3,4-dihydroxy-2-butanone 4-phosphate + Formate + H+  (cytoplasm)
   Genes: 1196835.3.3555_6.peg

2. riboflavin synthase, EC 2.5.1.9
   4-(1-D-Ribitylamino)-5-aminouracil + 3,4-dihydroxy-2-butanone 4-phosphate → 6,7-Dimethyl-8-(1-D-ribityl)lumazine + 2 H2O + phosphate  (cytoplasm)
   Genes: 1196835.3.3554_8.peg

3. riboflavin synthase, EC 2.5.1.9
   2 6,7-Dimethyl-8-(1-D-ribityl)lumazine → 4-(1-D-Ribitylamino)-5-aminouracil + Riboflavin  (cytoplasm)
   Genes: 1196835.3.3556_10.peg

4. Riboflavin Kinase, EC 2.7.1.26
   ATP + Riboflavin → ADP + FMN + H+  (cytoplasm)
   Genes: 1196835.3.3411_17_19.peg

5. FMN Adenylyltransferase, EC 2.7.7.2
   ATP + FMN + H+ → FAD + Diphosphate  (cytoplasm)
   Genes: 1196835.3.3411_17_19.peg

6. diaminohydroxyphosphoribosylaminopryrimidine deaminase (25drapp), EC 3.5.4.26
   2,5-Diamino-6-(ribosylamino)-4-(3H)-pyrimidinone 5-phosphate + H2O + H+ → 5-Amino-6-(5-phosphoribosylamino)uracil + Ammonium  (cytoplasm)
   Genes: 1196835.3.3557_2_5.peg

7. 5-amino-6-(5-phosphoribosylamino)uracil reductase, EC 1.1.1.193
   5-Amino-6-(5-phosphoribosylamino)uracil + H+ + NADPH → 5-Amino-6-(5-phosphoribitylamino)uracil + NADP+  (cytoplasm)
   Genes: 1196835.3.3557_2_5.peg

8. pyrimidine phosphatase, EC 3.1.3.-
   5-Amino-6-(5-phosphoribitylamino)uracil + H2O → 4-(1-D-Ribitylamino)-5-aminouracil + phosphate  (cytoplasm)

9. Ferroxidase, EC 1.16.3.1
   4 Fe2+ + 4 H+ + O2 → 4 Fe3+ + 2 H2O  (cytoplasm)
   Genes: A458_RS36525

10. GTP cyclohydrolase II, EC 3.5.4.25
   GTP + 3 H2O → 2,5-Diamino-6-hydroxy-4-(5-phosphoribosylamino)-pyrimidine + Formate + 2 H+ + Diphosphate  (cytoplasm)
   Genes: 1196835.3."3549.peg or 1196835.3.3555_6".peg

11. diaminohydroxyphosphoribosylaminopyrimidine deaminase, EC 3.5.4.26
   2,5-Diamino-6-hydroxy-4-(5-phosphoribosylamino)-pyrimidine + H2O + H+ → 5-Amino-6-(5-phosphoribosylamino)uracil + Ammonium  (cytoplasm)
   Genes: A458_RS39435 and A458_RS39435

12. GTP diphosphokinase, EC 2.7.6.5
   ATP + GTP → AMP + Guanosine 3-diphosphate 5-triphosphate + H+  (cytoplasm)
   Genes: A458_RS30735 or A458_RS40925

Genes: 1196835.3.3557_2_5.peg, 1196835.3.3555_6.peg, A458_RS39435, A458_RS36525, 1196835.3.3411_17_19.peg, 1196835.3."3549.peg, 1196835.3.3555_6".peg, A458_RS30735, A458_RS40925, 1196835.3.3554_8.peg, 1196835.3.3556_10.peg

Subsystem: Vitamin B2 metabolism